1816695.3 (emmamglass/ProbioticsAndWomensHealth): Glycolysis / Gluconeogenesis
Organism: Bacillus tuaregi
34 reactions and 69 genes.
The model file names no subsystems; reactions are grouped by the subsystem or pathway that their identifiers have in BiGG, VMH, KEGG or MetaCyc, so a group may be only a fragment of its pathway.
Gene identifiers with a prefix, such as nmk:CHR53_08905, appear to be sequence matches in KEGG and can belong to other species.

1. Enzyme N6-(Dihydrolipoyl)Lysine:Nad+ Oxidoreductase; Dihydrolipoyl Dehydrogenase, EC 1.8.1.4
   Dihydrolipoamide-E + NAD <-> Enzyme N6-(lipoyl)lysine + NADH + H+  (cytosol)
   Genes: nmk:CHR53_08905 or bmet:BMMGA3_11330 or cfm:BJL90_08115

2. Protein-N(pai)-phosphohistidine:sugar N(pai)-phosphotransferase, EC 2.7.1.69
   Protein N-pros-phosphohistidine + ALPHA-D-GLUCOSE <-> 6-O-phosphonato-alpha-D-glucopyranose + Protein histidine  (cytosol)
   Genes: vpn:A21D_01816 or ebf:D782_0006 or apak:AP3564_01890 or grc:GI584_07430 or bon:A361_01820

3. Protein-N(pai)-phosphohistidine:sugar N(pai)-phosphotransferase, EC 2.7.1.69
   Salicin + Protein N-pros-phosphohistidine <-> Salicin-6P + Protein histidine  (cytosol)
   Genes: apak:AP3564_01890 or grc:GI584_07430

4. Salicin 6-phosphate glucohydrolase, EC 3.2.1.86
   Salicin-6P + H2O <-> Saligenin + beta-D-Glucose 6-phosphate  (cytosol)
   Genes: bht:DIC78_10870 or bacw:QR42_18255

5. Glucokinase, EC 2.7.1.1, 2.7.1.2
   ATP + beta-D-Glucose <-> ADP + H+ + beta-D-Glucose 6-phosphate  (cytosol)
   Genes: bfx:BC359_05220 or hor:Hore_16050 or upv:EJN92_03410

6. Glucose-6-Phosphate Isomerase, EC 5.1.3.15, 5.3.1.9
   D-glucose-6-phosphate <-> beta-D-Glucose 6-phosphate  (cytosol)
   Genes: bsm:BSM4216_3038 or eri:EEI45_01100 or bbe:BBR47_08920

7. Glucose-6-Phosphate Isomerase, EC 5.3.1.9
   beta-D-Glucose 6-phosphate <-> D-fructose-6-phosphate  (cytosol)
   Genes: bsm:BSM4216_3038 or eri:EEI45_01100 or bbe:BBR47_08920

8. Arbutin 6-phosphate glucohydrolase, EC 3.2.1.86
   Arbutin-6P + H2O <-> Quinol + beta-D-Glucose 6-phosphate  (cytosol)
   Genes: bht:DIC78_10870 or bacw:QR42_18255

9. Protein-N(pai)-phosphohistidine:sugar N(pai)-phosphotransferase, EC 2.7.1.69
   Ursin + Protein N-pros-phosphohistidine <-> Arbutin-6P + Protein histidine  (cytosol)
   Genes: apak:AP3564_01890 or grc:GI584_07430

10. ATP:alpha-D-glucose 6-phosphotransferase, EC 2.7.1.1, 2.7.1.2
   ATP + ALPHA-D-GLUCOSE <-> ADP + H+ + 6-O-phosphonato-alpha-D-glucopyranose  (cytosol)
   Genes: bfx:BC359_05220 or hor:Hore_16050 or upv:EJN92_03410

11. RXN-6182, EC 5.3.1.9
   6-O-phosphonato-alpha-D-glucopyranose <-> 6-O-phosphonato-beta-D-fructofuranose  (cytosol)
   Genes: bsm:BSM4216_3038 or eri:EEI45_01100 or bbe:BBR47_08920

12. D-fructose 1,6-diphosphatase, EC 3.1.3.11
   H2O + 1,6-di-O-phosphonato-beta-D-fructofuranose <-> Phosphate + 6-O-phosphonato-beta-D-fructofuranose  (cytosol)
   Genes: bko:CKF48_12155 or shv:AAT16_04300

13. 6-phosphofructokinase, EC 2.7.1.11
   ATP + 6-O-phosphonato-beta-D-fructofuranose <-> ADP + H+ + 1,6-di-O-phosphonato-beta-D-fructofuranose  (cytosol)
   Genes: bon:A361_22215 or bmet:BMMGA3_17235

14. 1,6-Diphosphofructose aldolase, EC 4.1.2.13
   1,6-di-O-phosphonato-beta-D-fructofuranose <-> Glycerone-phosphate + Glyceraldehyde3-phosphate  (cytosol)
   Genes: bon:A361_26045

15. Triosephosphate Isomerase, EC 5.3.1.1
   Glyceraldehyde3-phosphate <-> Glycerone-phosphate  (cytosol)
   Genes: gst:HW35_07405

16. D-glyceraldehyde 3-phosphate:NADP+ oxidoreductase, EC 1.2.1.9
   H2O + NADP + Glyceraldehyde3-phosphate <-> NADPH + 2 H+ + 3-Phosphoglycerate  (cytosol)
   Genes: ocn:CUC15_04455

17. 2-Phospho-D-glycerate 2,3-phosphomutase, EC 5.4.2.1, 5.4.2.11, 5.4.2.12
   3-Phosphoglycerate <-> 2-Phospho-D-glycerate  (cytosol)
   Genes: bif:N288_21590

18. 14-3-2-protein, EC 4.2.1.11
   2-Phospho-D-glycerate <-> H2O + Phosphoenolpyruvate  (cytosol)
   Genes: baci:B1NLA3E_19255

19. ATP:oxaloacetate carboxy-lyase (transphosphorylating), EC 4.1.1.49
   ATP + Oxaloacetate <-> ADP + CO2 + Phosphoenolpyruvate  (cytosol)
   Genes: bmet:BMMGA3_13575

20. Gtp:Oxaloacetate Carboxy-Lyase (Adding Gtp;Phosphoenolpyruvate-Forming), EC 4.1.1.32
   Oxaloacetate + GTP <-> CO2 + GDP + Phosphoenolpyruvate  (cytosol)
   Genes: tbz:BK011_03200

21. ATP:pyruvate 2-O-phosphotransferase, EC 2.7.1.40
   ADP + Phosphoenolpyruvate + H+ <-> ATP + Pyruvate  (cytosol)
   Genes: bon:A361_22210

22. pyruvate synthase, EC 1.2.7.-, 1.2.7.1
   CoA + Pyruvate + 2 Oxidizedferredoxin <-> Acetyl-CoA + 2 Reducedferredoxin + CO2 + H+  (cytosol)
   Genes: bco:Bcell_2177 or baci:B1NLA3E_05260 or bon:A361_10110 or tco:Theco_1703 or bacq:DOE78_08585 or pnp:IJ22_16590

23. DIHYDLIPACETRANS-RXN, EC 2.3.1.12
   Dihydrolipoamide + Acetyl-CoA <-> CoA + S-Acetyldihydrolipoamide  (cytosol)
   Genes: dca:Desca_0775 or bon:A361_08800 or cfm:BJL90_08110 or vmo:VMUT_1161

24. 2-(alpha-Hydroxyethyl)thiamine diphosphate:lipoamide, EC 1.2.4.1
   Lipoamide + 2-Hydroxyethyl-ThPP <-> TPP + S-Acetyldihydrolipoamide  (cytosol)
   Genes: bon:A361_08790 or srq:SR187_8355 or leo:AMK43_02720 or bmet:BMMGA3_05300

25. pyruvate dehydrogenase E1 component alpha subunit, EC 1.2.4.1, 2.2.1.6, 4.1.1.1
   TPP + Pyruvate + H+ -> 2-Hydroxyethyl-ThPP + CO2  (cytosol)
   Genes: bon:A361_08790 or pnp:IJ22_50160 or srq:SR187_8355 or leo:AMK43_02720 or bmet:BMMGA3_05300 or bmet:BMMGA3_12765 or pmad:BAY61_12515 or gjf:M493_03955 or bmet:BMMGA3_12760

26. (S)-Lactate:NAD+ oxidoreductase, EC 1.1.1.27
   L-Lactate + NAD <-> NADH + Pyruvate + H+  (cytosol)
   Genes: cohn:KCTCHS21_23880

27. 3-PGK, EC 2.7.2.3
   ATP + 3-Phosphoglycerate <-> ADP + 1,3-Bisphospho-D-glycerate  (cytosol)
   Genes: dsd:GD606_04755 or nmk:CHR53_23115

28. 3-phosphoglyceraldehyde dehydrogenase, EC 1.2.1.12, 1.2.1.59
   NAD + Phosphate + Glyceraldehyde3-phosphate <-> NADH + H+ + 1,3-Bisphospho-D-glycerate  (cytosol)
   Genes: bko:CKF48_16535 or aamy:GFC30_580

29. ALCOHOL-DEHYDROG-RXN, EC 1.1.1.1, 1.1.1.71
   Ethanol + NAD <-> Acetaldehyde + NADH + H+  (cytosol)
   Genes: gmc:GY4MC1_3461 or aamy:GFC30_272 or efl:EF62_0496 or beo:BEH_25310 or btro:FJR70_10400 or baci:B1NLA3E_10145 or aamy:GFC30_353 or agn:AFK25_14395

30. Aldehyde Dehydrogenase, Putative (Aldh), EC 1.2.1.3, 1.2.1.5
   H2O + NAD + Acetaldehyde <-> NADH + Acetate + 2 H+  (cytosol)
   Genes: bon:A361_12885

31. Acetyl-Coa Synthetase, EC 6.2.1.1
   ATP + CoA + Acetate -> PPi + AMP + Acetyl-CoA + H+  (cytosol)
   Genes: beo:BEH_13060 or bon:A361_22375 or mrb:Mrub_1301 or bon:A361_22445 or baci:B1NLA3E_03080

32. Phosphoglucomutase, EC 5.4.2.2, 5.4.2.5
   Glucose-1-phosphate <-> D-glucose-6-phosphate  (cytosol)
   Genes: bon:A361_06540 or salx:SALLE_v1c03860

33. Itp:Oxaloacetate Carboxy-Lyase (Adding Itp; Phosphoenolpyruvate-Forming), EC 4.1.1.32
   Oxaloacetate + ITP -> CO2 + Phosphoenolpyruvate + IDP  (cytosol)
   Genes: tbz:BK011_03200

34. Aldose 1-epimerase, EC 5.1.3.3
   D-Glucose <-> beta-D-Glucose  (cytosol)
   Genes: bacq:DOE78_20105